One subsystem of iMF721 (SophiaSantos/DesignOptimizationMicrobialCommunities), a genome-scale metabolic model of an organism or community that the file does not name: 3 reactions.
The model file names no subsystems; reactions are grouped by the subsystem or pathway that their identifiers have in BiGG, VMH, KEGG or MetaCyc, so a group may be only a fragment of its pathway.

1. L-Glutamate racemase, EC 5.1.1.3
   L-Glutamate_C5H8NO4 <-> D-Glutamate  (cytosol)

2. UDP-N-acetylmuramoyl-L-alanine:D-glutamate ligase(ADP-forming), EC 6.3.2.9
   D-Glutamate + ATP_C10H13N5O13P3 + UDP-N-acetylmuramoyl-L-alanine_C23H33N4O20P2 -> H+ + UDP-N-acetylmuramoyl-L-alanyl-D-glutamate_C28H39N5O23P2 + Phosphate_HO4P + ADP_C10H13N5O10P2  (cytosol)

3. UDP-N-acetylmuramate:L-alanine ligase (ADP-forming), EC 6.3.2.8
   L-Alanine + ATP_C10H13N5O13P3 + UDP-MurNAc_C20H28N3O19P2 -> H+ + Phosphate_HO4P + UDP-N-acetylmuramoyl-L-alanine_C23H33N4O20P2 + ADP_C10H13N5O10P2  (cytosol)

Subsystem: D-Glutamine and D-glutamate metabolism